Organism: Escherichia coli
Category: Metabolic

Summary:
Phospholipids are membrane components in E. coli. The major phospholipids of E. coli are phosphatidylethanolamine, phosphatidylglycerol and cardiolipin. All phospholipids contain sn-glycerol-3-phosphate esterified with fatty acids at the sn-1 and sn-2 positions. The reaction starts from a glycerone phosphate (dihydroxyacetone phosphate) produced in glycolysis. The glycerone phosphate is transformed to a sn-glycerol 3-phosphate (glycerol 3 phosphate) by NADPH driven glycerol-3-phosphate dehydrogenase. Sn-glycerol 3-phosphate is transformed to a 1-acyl-sn-glycerol 3-phosphate(1-oleyl-2-lyso-phosphatidate , 1-palmitoylglycerol 3-phosphate , 1-stearoyl-sn-glycerol 3-phosphate). This can be achieve by a sn-glycerol-3-phosphate 1-0-acyltransferase that interacts either with a long-chain acyl-CoA or with an acyl-[acp]. The 1-acyl-sn-glycerol 3-phosphate is transformed into a 1,2-diacyl-sn-glycerol 3-phosphate through a 1-acylglycerol-3-phosphate O-acyltransferase. This compound is then converted into a CPD-diacylglycerol through a CTP (phosphatidate cytididyltransferase. CPD-diacylglycerol can be transformed either to a L-1-phosphatidylserine or a L-1-phosphatidylglycerol-phosphate through a phosphatidylserine synthase or a phosphatidylglycerophosphate synthase respectively. The L-1-phosphatidylserine transforms into L-1-phosphatidylethanolamine through a phosphatidylserine decarboxylase, o the other hand L-1-phosphatidylglycerol-phosphate gets transformed into a L-1-phosphatidyl-glycerol through a phosphatidylglycerophosphatase. These 2 products combines produce a cardiolipin and a ethanolamine. The L-1 phosphatidyl-glycerol can also interact with cardiolipin synthase resulting in a glycerol and a cardiolipin.

References:
PMID 26443744

Pathway: Phospholipid Biosynthesis CL(12:0/14:1(11Z)/20:1(13Z)/22:1(11Z)) (PW758043)